Path2Models BMID000000141234: Phenylalanine metabolism
Organism: Thermoanaerobacter tengcongensis (strain DSM 15242 / JCM 11007 / NBRC 100824 / MB4)
9 reactions and 7 genes.
The model assigns no subsystems; reactions are grouped by the KEGG pathway of their KEGG reaction, so a group may be only a fragment of its pathway. Arrows are two-way because the pipeline did not curate directions.

1. Phenylacetate:CoA ligase (MNXR4073_i), EC 6.2.1.-, 6.2.1.30
   diphosphate(3-) + AMP + phenylacetyl-CoA(4-) <-> CoA + ATP + phenylacetate  (intracellular)
   Genes: TTE1024
   KEGG R02539

2. 2-phenylacetamide amidohydrolase (MNXR706_i), EC 3.5.1.4
   H(+) + H2O + 2-phenylacetamide <-> H(+) + NH4(+) + phenylacetate  (intracellular)
   Genes: TTE1919
   KEGG R02540

3. L-phenylalanine:NAD+ oxidoreductase (deaminating) (MNXR7121_i), EC 1.4.1.20, 1.4.1.9
   H2O + NAD(+) + L-phenylalanine <-> H(+) + NADH(2-) + NH4(+) + keto-phenylpyruvate  (intracellular)
   Genes: TTE1206 or TTE1368 or TTE2137
   KEGG R00688

4. (S)-3-hydroxyacyl-CoA:NAD+ oxidoreductase (MNXR60328_i), EC 1.1.1.157, 1.1.1.35
   H(+) + NADH(2-) + 3-oxoadipyl-CoA(5-) <-> 3-hydroxyadipyl-CoA + NAD(+)  (intracellular)
   Genes: TTE0548
   KEGG R06941

5. acetaldehyde:NAD+ oxidoreductase (CoA-acetylating) (MNXR353_i), EC 1.2.1.10
   H(+) + NADH(2-) + acetyl-CoA(4-) <-> CoA + acetaldehyde + NAD(+)  (intracellular)
   KEGG R00228

6. L-Phenylalanine:oxygen oxidoreductase (deaminating) (MNXR10200_i), EC 1.4.3.2
   H2O + dioxygen + L-phenylalanine <-> NH4(+) + keto-phenylpyruvate + hydrogen peroxide  (intracellular)
   Genes: TTE1206 or TTE1368 or TTE2137
   KEGG R00689

7. L-Phenylalanine:2-oxoglutarate aminotransferase (MNXR32168_i), EC 2.6.1.1, 2.6.1.24, 2.6.1.42, 2.6.1.5, 2.6.1.57, 2.6.1.58, 2.6.1.60, 2.6.1.7, 2.6.1.9
   2-oxoglutarate + L-phenylalanine <-> keto-phenylpyruvate + L-glutamate  (intracellular)
   Genes: TTE2137 or TTE1206 or TTE1368
   KEGG R00694

8. L-phenylalanine:pyruvate aminotransferase (MNXR8072_i), EC 2.6.1.58
   pyruvate + L-phenylalanine <-> keto-phenylpyruvate + L-alanine zwitterion  (intracellular)
   Genes: TTE1206 or TTE1368 or TTE2137
   KEGG R00692

9. R09840 (MNXR19042_i), EC 3.1.2.-
   H2O + phenylacetyl-CoA(4-) <-> H(+) + CoA + phenylacetate  (intracellular)
   Genes: TTE1843
   KEGG R09840